AGORA2 Salmonella enterica subsp enterica serovar Enteritidis str 622731 39: Citric acid cycle
Organism: Salmonella enterica subsp enterica serovar Enteritidis str 622731 39
22 reactions and 34 genes.

- Citrate ⇌ cis-Aconitate + H2O in the cytosol. aconitase (half-reaction A, Citrate hydro-lyase) (EC 4.2.1.3), encoded by SEEE3139_RS25565 or (SEEE3139_RS36220 and SEEE3139_RS36220).
- cis-Aconitate + H2O ⇌ Isocitrate in the cytosol. aconitase (half-reaction B, Isocitrate hydro-lyase) (EC 4.2.1.3), encoded by SEEE3139_RS25565 or (SEEE3139_RS36220 and SEEE3139_RS36220).
- Isocitrate + NAD+ → 2-Oxoglutarate + CO2 + NADH in the cytosol. isocitrate dehydrogenase NAD irreversible, no gene assigned.
- 2-Oxoglutarate + H+ + Thiamine diphosphate → 3-Carboxy-1-hydroxypropyl-ThPP + CO2 in the cytosol. 2-oxoglutarate dehydrogenase (EC 1.2.4.2), encoded by 887064.3.276_13.peg or 887064.3.2970_12.peg or 887064.3.2971_11.peg.
- 3-Carboxy-1-hydroxypropyl-ThPP + lipoamide ⇌ S-Succinyldihydrolipoamide + Thiamine diphosphate in the cytosol. 3-Carboxy-1-hydroxypropyl-ThPP:lipoamide (EC 1.2.4.2), encoded by 887064.3.276_13.peg or 887064.3.2970_12.peg or 887064.3.2971_11.peg.
- Isocitrate + NADP+ → 2-Oxoglutarate + CO2 + NADPH in the cytosol. Isocitrate Dehydrogenase (NADP) (EC 1.1.1.42), encoded by 887064.3.1978_7.peg.
- Isocitrate → glyoxylate + Succinate in the cytosol. Isocitrate lyase (EC 4.1.3.1), encoded by 887064.3.3593_41.peg.
- FAD + Succinate → FADH2 + Fumarate in the cytosol. succinate dehydrogenase, no gene assigned.
- Fumarate + Menaquinol 8 → Menaquinone 8 + Succinate in the cytosol. fumarate reductase (EC 1.3.99.1), encoded by 887064.3.3738_26.peg or 887064.3.3739_24.peg.
- Menaquinone 8 + Succinate → Fumarate + Menaquinol 8 in the cytosol. succinate dehydrogenase (irreversible) (menaquinone8), encoded by 887064.3.2974_33.peg or 887064.3.2975_29.peg.
- 2-Demethylmenaquinol 8 + Fumarate → 2-Demethylmenaquinone 8 + Succinate in the cytosol. fumarate reductase (EC 1.3.99.1), encoded by 887064.3.3738_26.peg or 887064.3.3739_24.peg.
- Ubiquinone-8 + Succinate → Fumarate + Ubiquinol-8 in the cytosol. succinate dehydrogenase (irreversible) (EC 1.3.5.2), encoded by 887064.3.2974_33.peg or 887064.3.2975_29.peg.
- Fumarate + Ubiquinol-8 → Ubiquinone-8 + Succinate in the cytosol. fumarate reductase (EC 1.3.99.1), no gene assigned.
- ATP + CoA + Succinate ⇌ ADP + phosphate + Succinyl-CoA in the cytosol. succinyl-CoA synthetase (ADP-forming) (EC 6.2.1.5), encoded by 887064.3.2968_20.peg or 887064.3.2969_21.peg.
- dihydrolipoamide + Succinyl-CoA → S-Succinyldihydrolipoamide + CoA in the cytosol. succinyl-CoA:enzyme N6-(dihydrolipoyl)lysine S-succinyltransferase, irreversible, encoded by 887064.3.276_13.peg or 887064.3.2970_12.peg or 887064.3.2971_11.peg.
- Fumarate + H2O ⇌ L-malate in the cytosol. Fumarase (EC 4.2.1.2), encoded by 887064.3.2863_36.peg or 887064.3.2864_34.peg or 887064.3.3699_35.peg or 887064.3.3724_36.peg.
- L-malate + NAD+ ⇌ H+ + NADH + Oxaloacetate in the cytosol. Malate Dehydrogenase (EC 1.1.1.299, 1.1.1.37), encoded by 887064.3.164_38.peg or 887064.3.4482_38.peg.
- Citrate + CoA + H+ ⇌ Acetyl-CoA + H2O + Oxaloacetate in the cytosol. Oxaloacetate synthase, reversible (EC 2.3.3.1, 2.3.3.3, 4.1.3.7), encoded by 887064.3.2976.peg.
- ATP + Oxaloacetate → ADP + CO2 + Phosphoenolpyruvate in the cytosol. phosphoenolpyruvate carboxykinase (EC 4.1.1.49), encoded by SEEE3139_RS27645.
- L-malate + NAD+ → CO2 + NADH + Pyruvate in the cytosol. malic enzyme (NAD) (EC 1.1.1.38), encoded by SEEE3139_RS37055.
- Citrate → Acetate + Oxaloacetate in the cytosol. Citrate Lyase (EC 4.1.3.6), encoded by (SEEE3139_RS25065 or SEEE3139_RS30190) or (SEEE3139_RS30195 or SEEE3139_RS25070) or (SEEE3139_RS25060 or SEEE3139_RS30185).
- FADH2 + Ubiquinone-8 ⇌ FAD + Ubiquinol-8 in the cytosol. succinate dehyrdogenase (EC 1.3.99.1), encoded by ((SEEE3139_RS41695 or SEEE3139_RS38060) and (SEEE3139_RS38055 or SEEE3139_RS41690)) or SEEE3139_RS38070 or SEEE3139_RS38065.